Model Exported from COBRA Toolbox (emilpaulitz/PCM): Oxidative phosphate pentose cycle
Organism: an organism or community that the file does not name
8 reactions and 10 genes.

- alpha-D-Glucose 6-phosphate <-> 2 H+, proton + beta-D-glucose 6-phosphate in the chloroplast. alpha-D-Glucose 6-phosphate ketol-isomerase (EC 5.3.1.9, 5.1.3.15), encoded by ATSah_0_4G32830.
- ThPP, Thiamine pyrophosphate + 2 H+, proton + Xylulose 5-phosphate <-> Glyceraldehyde 3-phosphate + alpha,beta-Dihydroxyethyl-TPP in the chloroplast. D-xylulose-5-phosphate:thiamin diphosphate glycolaldehydetransferase; (EC 2.2.1.1), encoded by ATSah_0_2G45450 or ATSah_0_3G55630.
- 2 H+, proton + Glyceraldehyde 3-phosphate + Sedoheptulose 7-phosphate <-> D-Fructose 6-phosphate + Erythrose 4-phosphate in the chloroplast. sedoheptulose-7-phosphate:D-glyceraldehyde-3-phosphate glyceronetransferase (EC 2.2.1.2), encoded by ATSah_0_5G21230.
- alpha-D-Glucose 6-phosphate <-> D-Fructose 6-phosphate in the chloroplast. alpha-D-Glucose 6-phosphate ketol-isomerase (EC 5.3.1.9), encoded by ATSah_0_4G32830.
- ThPP, Thiamine pyrophosphate + 2 H+, proton + Sedoheptulose 7-phosphate <-> D-Ribose 5-phosphate + alpha,beta-Dihydroxyethyl-TPP in the chloroplast. D-sedoheptulose-7-phosphate:thiamin diphosphate glycolaldehydetransferase (EC 2.2.1.1), encoded by ATSah_0_2G45450 or ATSah_0_3G55630.
- D-Ribose 5-phosphate <-> Ribulose 5-phosphate in the chloroplast. D-ribose-5-phosphate aldose-ketose-isomerase (EC 5.3.1.6), encoded by ATSah_0_3G13890.
- Ribulose 5-phosphate <-> Xylulose 5-phosphate in the chloroplast. D-Ribulose-5-phosphate 3-epimerase (EC 5.1.3.1), encoded by ATSah_0_5G59600.
- Nicotinamide adenine dinucleotide phosphate + beta-D-glucose 6-phosphate -> Nicotinamide adenine dinucleotide phosphate - reduced + H+, proton + Glucono-delta-lactone-6-phosphate in the chloroplast. beta-D-glucose-6-phosphate:NADP+ 1-oxoreductase (EC 1.1.1.49), encoded by ATSah_0_1G18210 or ATSah_0_1G32460 or ATSah_0_5G20940 or ATSah_0_5G35780.